One subsystem of bin.3.permissive (franciscozorrilla/metaGEM), a genome-scale metabolic model of an organism or community that the file does not name: 9 reactions and 3 genes.
The model file names no subsystems; reactions are grouped by the subsystem or pathway that their identifiers have in BiGG, VMH, KEGG or MetaCyc, so a group may be only a fragment of its pathway.

reaction | equation | compartment | EC | gene rule | PMID
2-dehydro-3-deoxy-phosphogluconate aldolase | 2-Dehydro-3-deoxy-D-gluconate 6-phosphate → Glyceraldehyde 3-phosphate + Pyruvate | cytosol | 4.1.2.55 | - | -
Transketolase | Alpha-D-Ribose 5-phosphate + D-Xylulose 5-phosphate ⇌ Glyceraldehyde 3-phosphate + Sedoheptulose 7-phosphate | cytosol | 2.2.1.1 | - | -
Transketolase | D-Erythrose 4-phosphate + D-Xylulose 5-phosphate ⇌ D-Fructose 6-phosphate + Glyceraldehyde 3-phosphate | cytosol | 2.2.1.1 | - | -
Transaldolase | Glyceraldehyde 3-phosphate + Sedoheptulose 7-phosphate ⇌ D-Erythrose 4-phosphate + D-Fructose 6-phosphate | cytosol | 2.2.1.2 | - | -
Sedoheptulose 1,7-bisphosphate D-glyceraldehyde-3-phosphate-lyase | Sedoheptulose 1,7-bisphosphate ⇌ Dihydroxyacetone phosphate + D-Erythrose 4-phosphate | cytosol | 4.1.2.13 | - | -
Phosphofructokinase (s7p) | ATP + Sedoheptulose 7-phosphate → ADP + H+ + Sedoheptulose 1,7-bisphosphate | cytosol | 2.7.1.11 | NODE_202_length_2815_cov_2_500000 | -
Glucose 6 phosphate isomerase | D-Glucose 6-phosphate ⇌ Beta D glucose 6 phosphate | cytosol | 5.3.1.9 | NODE_54_length_5250_cov_4_029644 | -
Ribose-5-phosphate isomerase | Alpha-D-Ribose 5-phosphate ⇌ D-Ribulose 5-phosphate | cytosol | 5.3.1.6 | - | -
Ribulose 5-phosphate 3-epimerase | D-Ribulose 5-phosphate ⇌ D-Xylulose 5-phosphate | cytosol | 5.1.3.1 | NODE_146_length_3354_cov_3_477417 | -

Subsystem: Pentose phosphate pathway